AGORA2 Streptococcus pneumoniae GA08825: Glycine, serine, alanine, and threonine metabolism
Organism: Streptococcus pneumoniae GA08825
11 reactions and 8 genes.

1. aspartate kinase, irreversible
   L-aspartate + ATP => 4-Phospho-L-aspartate + ADP  (cytosol)
   Genes: 1069628.3.403.peg

2. aspartate-semialdehyde dehydrogenase, EC 1.2.1.11
   L-Aspartate 4-semialdehyde + NADP+ + phosphate <=> 4-Phospho-L-aspartate + H+ + NADPH  (cytosol)
   Genes: 1069628.3.985_2.peg

3. homoserine dehydrogenase (NADH), EC 1.1.1.3
   L-homoserine + NAD+ <=> L-Aspartate 4-semialdehyde + H+ + NADH  (cytosol)
   Genes: 1069628.3.1248.peg

4. homoserine dehydrogenase (NADPH), EC 1.1.1.3
   L-homoserine + NADP+ <=> L-Aspartate 4-semialdehyde + H+ + NADPH  (cytosol)
   Genes: 1069628.3.1248.peg

5. homoserine kinase, EC 2.7.1.39
   ATP + L-homoserine => ADP + H+ + O-phosphonato-L-homoserine(2-)  (cytosol)
   Genes: 1069628.3.1247_6.peg

6. Threonine Synthase, EC 4.2.3.1
   H2O + O-phosphonato-L-homoserine(2-) => phosphate + L-threonine  (cytosol)
   Genes: 1069628.3.1968.peg

7. L-Threonine Deaminase, EC 4.3.1.19
   L-threonine => 2-Oxobutanoate + Ammonium  (cytosol)
   Genes: 1069628.3.437_1.peg

8. 3-Phospho-D-glycerateNAD+ 2-oxidoreductase, EC 1.1.1.95
   3-Phospho-D-glycerate + NAD+ <=> 3-phosphonatooxypyruvate(3-) + H+ + NADH  (cytosol)

9. Phosphoserine Transaminase, EC 2.6.1.52
   3-phosphonatooxypyruvate(3-) + L-glutamate => 2-Oxoglutarate + O-Phospho-L-serine  (cytosol)

10. Phosphoserine Phosphatase (L-Serine), EC 3.1.3.3
   H2O + O-Phospho-L-serine => phosphate + L-serine  (cytosol)
   Genes: 1069628.3.1087_4.peg

11. Glycine Hydroxymethyltransferase, Reversible, EC 2.1.2.1
   L-serine + 5,6,7,8-Tetrahydrofolate <=> Glycine + H2O + 5,10-Methylenetetrahydrofolate  (cytosol)
   Genes: 1069628.3.994.peg

Genes: 1069628.3.985_2.peg, 1069628.3.403.peg, 1069628.3.994.peg, 1069628.3.1248.peg, 1069628.3.1247_6.peg, 1069628.3.1087_4.peg, 1069628.3.437_1.peg, 1069628.3.1968.peg